A KEGG organism pathway
Organism: Sphingomonas sp. M1-B02 (Prokaryotes > Bacteria > Alphaproteobacteria > Sphingomonas)
The steps and any description are KEGG's general ones. This genome's genes are matched to them by orthology.
Only part of this genome's gene assignments is listed here.

## Genes
  gspD (OKW87_06475): general secretion pathway protein D [K02453]
  gspE (OKW87_06440): general secretion pathway protein E [K02454; EC 7.4.2.8]
  gspG (OKW87_06455): general secretion pathway protein G [K02456]
  gspI (OKW87_06465): general secretion pathway protein I [K02458]
  gspL (OKW87_06450): general secretion pathway protein L [K02461]
  secA (OKW87_04740): preprotein translocase subunit SecA [K03070; EC 7.4.2.8]
  secB (OKW87_00030): preprotein translocase subunit SecB [K03071]
  secE (OKW87_06180): preprotein translocase subunit SecE [K03073]
  secF (OKW87_15300): preprotein translocase subunit SecF [K03074]
  secG (OKW87_05230): preprotein translocase subunit SecG [K03075]
  secY (OKW87_06720): preprotein translocase subunit SecY [K03076]
  ffh (OKW87_04950): signal recognition particle subunit SRP54 [K03106; EC 3.6.5.4]
  ftsY (OKW87_04970): fused signal recognition particle receptor [K03110]
  tatB (OKW87_05935): sec-independent protein translocase protein TatB [K03117]
  tatC (OKW87_05930): sec-independent protein translocase protein TatC [K03118]
  yajC (OKW87_15310): preprotein translocase subunit YajC [K03210]
  yidC (OKW87_00080): YidC/Oxa1 family membrane protein insertase [K03217]
  OKW87_03180: TolC family outer membrane protein [K12340]

This pathway is Bacterial secretion system - Sphingomonas sp. M1-B02.
KEGG pathway spmb03070
Class: Environmental Information Processing > Membrane transport

Gram-negative bacteria secrete a wide range of proteins whose functions include biogenesis of organelles, such as pilli and flagella, nutrient acquisition, virulence, and efflux of drugs and other toxins. Six distinct secretion systems have been shown to mediate protein export through the inner and outer membranes of Gram-negative bacteria. These pathways are highly conserved throughout the Gram-negative bacterial species. In Gram-positive bacteria, secreted proteins are commonly translocated across the single membrane by the Sec pathway or the two-arginine (Tat) pathway.
